Escherichia_coli_K12_SEED_model (yw595/SEED): genome-scale metabolic model of Escherichia coli K-12
File Seed83333.1.xml in the GitHub repository yw595/SEED.

The model has 1636 reactions, 1462 metabolites and 1142 genes. Metabolites by compartment: cytosol 1123, extracellular 339.

Subsystems (reactions, genes):
- Reactions with no subsystem: 825, 562
- Exchange and demand reactions: 170, 0
- Purine conversions: 35, 22
- Fatty Acid Biosynthesis FASII: 34, 15
- pyrimidine conversions: 31, 16
- Folate Biosynthesis: 19, 14
- Methionine Biosynthesis: 18, 17
- KDO2-Lipid A biosynthesis: 15, 15
- TCA Cycle: 15, 18
- Branched-Chain Amino Acid Biosynthesis: 14, 16
- Heme and Siroheme Biosynthesis: 13, 10
- De Novo Purine Biosynthesis: 12, 12
- NAD and NADP cofactor biosynthesis global: 12, 12
- Pyridoxin (Vitamin B6) Biosynthesis: 10, 9
- Mevalonate Branch of Isoprenoid Biosynthesis: 10, 8
- Formaldehyde assimilation: Ribulose monophosphate pathway: 10, 10
- Coenzyme A Biosynthesis: 10, 9
- Histidine Biosynthesis: 9, 7
- Glutamine, Glutamate, Aspartate and Asparagine Biosynthesis: 9, 12
- Tryptophan synthesis: 9, 6
- Ubiquinone Biosynthesis: 8, 9
- Arginine Biosynthesis: 8, 9
- Riboflavin, FMN and FAD metabolism: 8, 6
- Glycerol and Glycerol-3-phosphate Uptake and Utilization: 8, 11
- n-Phenylalkanoic acid degradation: 8, 6
- Arginine and Ornithine Degradation: 7, 7
- Common Pathway For Synthesis of Aromatic Compounds (DAHP synthase to chorismate): 7, 13
- D-Galacturonate Utilization: 7, 6
- Lysine Biosynthesis DAP Pathway: 7, 7
- Thiamin biosynthesis: 7, 6
- Menaquinone and Phylloquinone Biosynthesis: 7, 7
- Sialic Acid Metabolism: 6, 5
- Methylcitrate cycle: 6, 6
- Pterin biosynthesis: 6, 2
- Inorganic Sulfur Assimilation: 6, 8
- Central meta-cleavage pathway of aromatic compound degradation: 6, 3
- Polyamine Metabolism: 6, 8
- LOS core oligosaccharide biosynthesis: 6, 6
- Deoxyribose and Deoxynucleoside Catabolism: 6, 6
- Pyruvate metabolism I: anaplerotic reactions, PEP: 6, 7
- L-ascorbate utilization (and related gene clusters): 6, 7
- Pentose phosphate pathway: 5, 8
- D-gluconate and ketogluconates metabolism: 5, 5
- Isoleucine degradation: 5, 8
- Glycolysis and Gluconeogenesis: 5, 9
- Maltose and Maltodextrin Utilization: 5, 5
- Proline Synthesis: 5, 4
- Cobalamin synthesis: 5, 5
- Isoprenoid Biosynthesis: 5, 4
- Phenylalanine and Tyrosine Branches from Chorismate: 5, 3
- MLST: 5, 6
- Fermentations: Mixed acid: 4, 9
- Threonine degradation: 4, 4
- D-galactarate, D-glucarate and D-glycerate catabolism: 4, 5
- dTDP-rhamnose synthesis: 4, 6
- Lactose and Galactose Uptake and Utilization: 4, 4
- Coenzyme B12 biosynthesis: 4, 2
- Phenylpropionate Degradation: 4, 5
- Methylglyoxal Metabolism: 4, 5
- Sucrose Metabolism: 4, 4
- Biotin biosynthesis: 4, 5
- Threonine and Homoserine Biosynthesis: 4, 5
- L-fucose utilization: 4, 4
- Acetyl-CoA fermentation to Butyrate: 3, 5
- Butanol Biosynthesis: 3, 10
- D-galactonate catabolism: 3, 2
- Pyruvate metabolism II: acetyl-CoA, acetogenesis from pyruvate: 3, 3
- D-Tagatose and Galactitol Utilization: 3, 7
- Serine Biosynthesis: 3, 3
- Mannose Metabolism: 3, 3
- Beta-Glucoside Metabolism: 3, 4
- Alanine biosynthesis: 3, 4
- Glycine cleavage system: 3, 4
- L-rhamnose utilization: 3, 3
- Trehalose Biosynthesis: 3, 3
- Proline, 4-hydroxyproline uptake and utilization: 3, 1
- Macromolecule biosynthesis: 3, 77
- CMP-N-acetylneuraminate Biosynthesis: 2, 2
- Colanic acid biosynthesis: 2, 2
- Inositol catabolism: 2, 1
- Glycolate, glyoxylate interconversions: 2, 2
- Siderophore enterobactin biosynthesis and ferric enterbactin transport: 2, 3
- Valine degradation: 2, 2
- L-Arabinose utilization: 2, 2
- Biphenyl Degradation: 2, 2
- Protection from Reactive Oxygen Species: 2, 5
- Threonine anaerobic catabolism gene cluster: 2, 6
- Hexitol degradation: 2, 3
- Glyoxylate bypass: 2, 3
- Respiratory dehydrogenases 1: 2, 2
- Choline and Betaine Uptake and Betaine Biosynthesis: 2, 1
- Pyruvate Alanine Serine Interconversions: 2, 3
- D-ribose utilization: 2, 3
- One-carbon metabolism by tetrahydropterines: 2, 2
- Glycerolipid and Glycerophospholipid Metabolism in Bacteria: 2, 8
- Glutathione synthesis: 2, 2
- Trehalose Uptake and Utilization: 2, 3
- Ribitol, Xylitol, Arabitol, Mannitol and Sorbitol utilization: 1, 1
- Dihydroxyacetone kinases: 1, 8
- Methicillin resistance in Staphylococci: 1, 1
- Xylose utilization: 1, 1
- Mannitol Utilization: 1, 1
- Lysine degradation: 1, 2
- Fructose utilization: 1, 1
- Protein Acetylation and Deacetylation in Bacteria: 1, 1
- Di-Inositol-Phosphate biosynthesis: 1, 1
- Leucine Degradation and HMG-CoA Metabolism: 1, 1
- D-Sorbitol(D-Glucitol) and L-Sorbose Utilization: 1, 1
- Sucrose utilization: 1, 1
- Aromatic amino acid degradation: 1, 1
- Chitin and N-acetylglucosamine utilization: 1, 2
- Calvin-Benson cycle: 1, 2
- Pyruvate:ferredoxin oxidoreductase: 1, 1
- Lipid A-Ara4N pathway ( Polymyxin resistance ): 1, 1
- Glu-tRNA(Gln) transamidation: 1, 1
- Chorismate Synthesis: 1, 2
- tRNA modification Archaea Henri: 1, 1
- Propionyl-CoA to Succinyl-CoA Module: 1, 1
- Teichoic and lipoteichoic acids biosynthesis: 1, 1
- Fermentations: Lactate: 1, 1
- N-linked Glycosylation in Bacteria: 1, 1
- Entner-Doudoroff Pathway: 1, 1
- Fructooligosaccharides(FOS) and Raffinose Utilization: 1, 1
- Phenylalanine synthesis: 1, 1
- Serine-glyoxylate cycle: 1, 1
- Propanediol utilization: 1, 1
- Formate dehydrogenase: 1, 8
- Ethanolamine utilization: 1, 2
- tRNA processing: 1, 6
- Succinate dehydrogenase: 1, 8
- Glyoxylate Synthesis: 1, 1